Lactobacillus nasuensis JCM 17158 (Tjmoutinho/Lactobacillus): genome-scale metabolic model of Lacticaseibacillus nasuensis JCM 17158
File 1291734.3.xml in the GitHub repository Tjmoutinho/Lactobacillus.

The model has 918 reactions, 962 metabolites and 655 genes. Metabolites by compartment: cytosol 871, extracellular 91.
The model file names no subsystems; reactions are grouped by the subsystem or pathway that their identifiers have in BiGG, VMH, KEGG or MetaCyc, so a group may be only a fragment of its pathway.

Subsystems (reactions, genes):
- Reactions with no subsystem: 247, 273
- Transport: 97, 84
- Exchange and demand reactions: 92, 0
- Purine metabolism: 52, 65
- Pyrimidine metabolism: 45, 57
- Glycolysis / Gluconeogenesis: 20, 37
- Porphyrin and chlorophyll metabolism: 18, 7
- Galactose metabolism: 13, 29
- Amino sugar and nucleotide sugar metabolism: 13, 19
- Pentose phosphate pathway: 13, 24
- Pentose and glucuronate interconversions: 12, 25
- Alanine, aspartate and glutamate metabolism: 11, 16
- Glycerophospholipid metabolism: 11, 10
- Pantothenate and CoA biosynthesis: 10, 8
- One carbon pool by folate: 10, 11
- Nicotinate and nicotinamide metabolism: 10, 12
- Starch and sucrose metabolism: 9, 30
- Terpenoid backbone biosynthesis: 9, 12
- Glycine, serine and threonine metabolism: 9, 19
- Pyruvate metabolism: 8, 18
- Peptidoglycan biosynthesis: 7, 6
- Propanoate metabolism: 7, 9
- Arginine and proline metabolism: 7, 8
- Cysteine and methionine metabolism: 7, 9
- Ubiquinone and other terpenoid-quinone biosynthesis: 7, 4
- Primary bile acid biosynthesis: 6, 2
- Fatty acid elongation: 6, 2
- Anthocyanin biosynthesis: 6, 2
- Fructose and mannose metabolism: 6, 12
- Histidine metabolism: 6, 12
- Methane metabolism: 5, 12
- Glyoxylate and dicarboxylate metabolism: 5, 7
- Thiamine metabolism: 5, 4
- Sphingolipid metabolism: 4, 14
- Atrazine degradation: 4, 3
- Retinol metabolism: 4, 5
- Valine, leucine and isoleucine degradation: 4, 3
- Glutathione metabolism: 4, 8
- Glycerolipid metabolism: 3, 9
- Lysine degradation: 3, 3
- Chloroalkane and chloroalkene degradation: 3, 5
- Lysine biosynthesis: 3, 0
- Streptomycin biosynthesis: 3, 6
- Drug metabolism - cytochrome P450: 3, 4
- Butanoate metabolism: 3, 4
- D-Glutamine and D-glutamate metabolism: 3, 2
- glycerol-3-phosphate to cytochrome bo oxidase electron transfer: 2, 1
- Vitamin B6 metabolism: 2, 1
- Phenylalanine, tyrosine and tryptophan biosynthesis: 2, 2
- beta-Alanine metabolism: 2, 3
- Taurine and hypotaurine metabolism: 2, 4
- Inositol phosphate metabolism: 2, 2
- Fatty Acid Degradation: 2, 6
- Steroid biosynthesis: 2, 1
- Cyanoamino acid metabolism: 2, 5
- Riboflavin metabolism: 2, 3
- Carbon fixation in photosynthetic organisms: 2, 5
- Arachidonic acid metabolism: 2, 1
- Ether lipid metabolism: 2, 1
- Naphthalene degradation: 2, 4
- D-Alanine metabolism: 2, 4
- Fatty acid biosynthesis: 2, 1
- Carotenoid biosynthesis: 2, 2
- Glycosphingolipid biosynthesis - ganglio series: 2, 6
- Benzoate degradation: 2, 1
- long-chain fatty acid activation: 2, 1
- Drug metabolism - other enzymes: 2, 5
- Tyrosine metabolism: 2, 10
- Folate biosynthesis: 2, 2
- superpathway of chorismate metabolism: 2, 0
- glycine betaine biosynthesis IV (from glycine): 2, 0
- (aminomethyl)phosphonate degradation: 1, 1
- Phosphonate and phosphinate metabolism: 1, 2
- 2-deoxy-D-glucose 6-phosphate degradation: 1, 1
- pyruvate fermentation to opines: 1, 2
- Phenylalanine metabolism: 1, 2
- poly(ribitol phosphate) wall teichoic acid biosynthesis I (B. subtilis): 1, 2
- fructan biosynthesis: 1, 1
- glycerol degradation I: 1, 3
- citrate lyase activation: 1, 1
- Clavulanic acid biosynthesis: 1, 2
- Synthesis and degradation of ketone bodies: 1, 3
- rubber biosynthesis: 1, 2
- Nitrogen metabolism: 1, 1
- sophoraflavanone G biosynthesis: 1, 2
- glycerol degradation V: 1, 5
- heterolactic fermentation: 1, 2
- ATP biosynthesis: 1, 5
- Citrate cycle (TCA cycle): 1, 1
- Lipopolysaccharide biosynthesis: 1, 1
- superpathway of methylglyoxal degradation: 1, 1
- dibenzothiophene desulfurization: 1, 6
- lactose degradation II: 1, 5
- ophiobolin F biosynthesis: 1, 3
- Metabolism of xenobiotics by cytochrome P450: 1, 4
- Ascorbate and aldarate metabolism: 1, 1
- C5-Branched dibasic acid metabolism: 1, 1
- sedoheptulose bisphosphate bypass: 1, 4
- pentose phosphate pathway (oxidative branch) I: 1, 2
- Monoterpenoid biosynthesis: 1, 1
- 2'-deoxymugineic acid phytosiderophore biosynthesis: 1, 1
- superpathway of pentose and pentitol degradation: 1, 2
- L-leucine degradation I: 1, 0
- enterobacterial common antigen biosynthesis: 1, 0
- L-isoleucine degradation I: 1, 0
- heptadecane biosynthesis: 1, 0

Biomass reaction GramPositiveBiomass auto biomass: 41.2914 ATP + 0.00793966 NAD + 0.00793966 NADP + 0.00793966 CoA + 0.00793966 FAD + 0.00793966 Pyridoxal phosphate + 0.00793966 S-Adenosyl-L-methionine + 0.261005 L-Glutamate + 0.00793966 Heme + 0.00793966 Mn2+ + 0.409331 Glycine + 0.00793966 Zn2+ + 0.267561 L-Alanine + 0.0424026 GTP + 0.323695 L-Lysine + 0.148326 L-Aspartate + 0.00793966 GSH + 0.00793966 Sulfate + 0.193398 L-Arginine + 0.0261242 CTP + 0.261005 L-Glutamine + 0.216753 L-Serine + 0.00793966 TPP + 0.00793966 Cu2+ + 0.113498 L-Methionine + 0.0282247 UTP + 0.00793966 Ca2+ + 0.0544956 L-Tryptophan + 0.176189 L-Phenylalanine + 41.257 H+ + 0.11104 L-Tyrosine + 0.056954 L-Cysteine + 0.00793966 Tetrahydrofolate + 0.00793966 Cl- + 0.34746 L-Leucine + 0.0115924 dATP + 0.00793966 Putrescine + 0.0819482 L-Histidine + 0.161028 L-Proline + 0.148326 L-Asparagine + 0.00793966 Co2+ + 0.307716 L-Valine + 0.186842 L-Threonine + 0.00793966 Calomide + 0.00793966 10-Formyltetrahydrofolate + 0.00793966 K+ + 0.00793966 Riboflavin + 0.0152791 dGTP + 0.00793966 Mg + 0.00793966 Spermidine + 0.270429 L-Isoleucine + 0.00793966 5-Methyltetrahydrofolate + 0.0152791 dCTP + 0.0115924 TTP + 0.00793966 Siroheme + 0.00180606 Bactoprenyl diphosphate + 0.00793966 Fe2+ + 0.00793966 fe3 + 0.00180606 tcam + 0.00793966 ACP + 0.00793966 2-Demethylmenaquinone 8 + 0.00793966 Menaquinone 8 + 0.00858713 phosphatidylethanolamine dioctadecanoyl + 0.00858713 Phosphatidylglycerol dioctadecanoyl + 0.00793966 Ubiquinone-8 + 0.00180606 Peptidoglycan polymer (n subunits) + 0.00180606 glycerol teichoic acid (n=45), linked, unsubstituted + 0.00180606 glycerol teichoic acid (n=45), linked, D-ala substituted + 0.00180606 glycerol teichoic acid (n=45), linked, glucose substituted + 0.00858713 Diisoheptadecanoylphosphatidylethanolamine + 0.00858713 Dianteisoheptadecanoylphosphatidylethanolamine + 0.00858713 Diisoheptadecanoylphosphatidylglycerol + 0.00858713 Dianteisoheptadecanoylphosphatidylglycerol + 0.00180606 Stearoyllipoteichoic acid (n=24), linked, unsubstituted + 0.00180606 Isoheptadecanoyllipoteichoic acid (n=24), linked, unsubstituted + 0.00180606 Anteisoheptadecanoyllipoteichoic acid (n=24), linked, unsubstituted + 0.00180606 Stearoyllipoteichoic acid (n=24), linked, glucose substituted + 0.00180606 Isoheptadecanoyllipoteichoic acid (n=24), linked, glucose substituted + 0.00180606 Anteisoheptadecanoyllipoteichoic acid (n=24), linked, glucose substituted + 0.00180606 Stearoyllipoteichoic acid (n=24), linked, N-acetyl-D-glucosamine + 0.00180606 Isoheptadecanoyllipoteichoic acid (n=24), linked, N-acetyl-D-glucosamine + 0.00180606 Anteisoheptadecanoyllipoteichoic acid (n=24), linked, N-acetyl-D-glucosamine + 0.00180606 Stearoyllipoteichoic acid (n=24), linked, D-alanine substituted + 0.00180606 Isoheptadecanoyllipoteichoic acid (n=24), linked, D-alanine substituted + 0.00180606 Anteisoheptadecanoyllipoteichoic acid (n=24), linked, D-alanine substituted + 0.00858713 Stearoylcardiolipin (B. subtilis) + 0.00858713 Isoheptadecanoylcardiolipin (B. subtilis) + 0.00858713 Anteisoheptadecanoylcardiolipin (B. subtilis) + Protein biosynthesis + DNA replication + RNA transcription => 45.354 H2O + 41.257 ADP + 41.2491 Phosphate + 0.184889 PPi + 0.00793966 Dimethylbenzimidazole + 0.00793966 Cobinamide + Biomass + 0.00793966 apo-ACP + 0.00722423 Peptidoglycan polymer (n-1 subunits)